Monobactam biosynthesis - Cedecea neteri ND14a
KEGG pathway cen00261
Organism: Cedecea neteri ND14a (Prokaryotes > Bacteria > Enterobacteria > Cedecea)
Projected from a reference pathway through KEGG orthologs, so not all of it need apply to this organism.
Class: Metabolism > Biosynthesis of other secondary metabolites

Monobactams are beta-lactam antibiotics containing a monocyclic beta-lactam nucleus, which is structurally different from penicillin and cephalosporin core structures with another fused ring. This diagram shows biosynthesis of nocardicin A, a naturally occurring monobactam, via the pentapeptide formed by condensation of L-4-hydroxyphenylglycine (L-pHPG), L-arginine and L-serine. Other naturally occurring monobactams are also shown but the biosynthetic pathway is not yet fully characterized. Sulfazecin and other 3-aminomonobactamic acid derivatives are derived from serine or threonine, and tabtoxinine-beta-lactam is a phytotoxin. Aztreonam, a synthetic monobactam originally isolated as SQ 26,180 from Chromobacterium violaceum, is the first clinically used monobactam.

[Reactions]
* L-Aspartate => 4-Phospho-L-aspartate. ATP + L-Aspartate <=> ADP + 4-Phospho-L-aspartate (R00480, EC 2.7.2.4). Catalysed by aspartate kinase: LH86_06545; bifunctional aspartokinase / homoserine dehydrogenase 1: thrA (LH86_08685); bifunctional aspartokinase / homoserine dehydrogenase 2: metL (LH86_05745).
* Sulfate => Adenylyl sulfate. ATP + Sulfate <=> Diphosphate + Adenylyl sulfate (R00529, EC 2.7.7.4). Catalysed by sulfate adenylyltransferase subunit 1: cysN (LH86_01010); sulfate adenylyltransferase subunit 2: LH86_01015.
* Pyruvate + L-Aspartate 4-semialdehyde => (2S,4S)-4-Hydroxy-2,3,4,5-tetrahydrodipicolinate. L-Aspartate 4-semialdehyde + Pyruvate <=> (2S,4S)-4-Hydroxy-2,3,4,5-tetrahydrodipicolinate + H2O (R10147, EC 4.3.3.7). Catalysed by 4-hydroxy-tetrahydrodipicolinate synthase: LH86_21015.
* (2S,4S)-4-Hydroxy-2,3,4,5-tetrahydrodipicolinate => 2,3,4,5-Tetrahydrodipicolinate. 2,3,4,5-Tetrahydrodipicolinate + NAD+ + H2O <=> (2S,4S)-4-Hydroxy-2,3,4,5-tetrahydrodipicolinate + NADH + H+ (R04198, EC 1.17.1.8). Catalysed by 4-hydroxy-tetrahydrodipicolinate reductase: LH86_08790.
* (2S,4S)-4-Hydroxy-2,3,4,5-tetrahydrodipicolinate => 2,3,4,5-Tetrahydrodipicolinate. 2,3,4,5-Tetrahydrodipicolinate + NADP+ + H2O <=> (2S,4S)-4-Hydroxy-2,3,4,5-tetrahydrodipicolinate + NADPH + H+ (R04199, EC 1.17.1.8). Catalysed by 4-hydroxy-tetrahydrodipicolinate reductase: LH86_08790.

[Other genes on the map]
* LH86_03885: aspartate-semialdehyde dehydrogenase [K00133; EC 1.2.1.11]

[Compounds on the reference map, across all species]
S-Adenosyl-L-methionine; Pyruvate; L-Aspartate; Sulfate; L-Arginine; L-Serine; L-Tyrosine; L-Threonine; Adenylyl sulfate; L-Aspartate 4-semialdehyde; Isonocardicin A; 3-(4-Hydroxyphenyl)pyruvate; Nocardicin E; Nocardicin A; 4-Phospho-L-aspartate; (S)-4-Hydroxymandelate; 4-Hydroxyphenylglyoxylate; 2,3,4,5-Tetrahydrodipicolinate; N-Acetyl-L-2-amino-6-oxopimelate; L-4-Hydroxyphenylglycine; SQ 26180; Nocardicin C; Isonocardicin C; Nocardicin G; (2S,4S)-4-Hydroxy-2,3,4,5-tetrahydrodipicolinate; C20911; C20912; C20913; C20914; C20915; C20916; Tabtoxin; Tabtoxinine-beta-lactam; Isotabtoxin; Tabtoxinine-delta-lactam; N1-Acetyl-tabtoxinine-beta-lactam; Sulfazecin; MM 42842; 3alpha-Hydroxy-3-aminoacylmonobactamic acid

[Related pathways]
* Alanine, aspartate and glutamate metabolism; Glycine, serine and threonine metabolism; Lysine biosynthesis; Phenylalanine, tyrosine and tryptophan biosynthesis
